Lysine biosynthesis in Caldilinea aerophila DSM 14535 = NBRC 104270
Subsystem of KBase model GCF_000281175.1, a genome-scale metabolic model of Caldilinea aerophila DSM 14535 = NBRC 104270. It holds 7 reactions and 4 genes.
The model file names no subsystems; reactions are grouped by the subsystem or pathway that their identifiers have in BiGG, VMH, KEGG or MetaCyc, so a group may be only a fragment of its pathway.

1. N6-Acetyl-LL-2,6-diaminoheptanedioate amidohydrolase, EC 3.5.1.47
   H2O + N-acetyl-LL-2,6-diaminopimelate ⇌ Acetate + LL-2,6-Diaminopimelate  (cytosol)
   Genes: CLDAP_RS07390

2. rxn03012, EC 3.5.99.-
   L-2-Amino-6-oxopimelate → H2O + H+ + tetrahydrodipicolinate  (cytosol)

3. UDP-N-acetylmuramoyl-L-alanyl-D-glutamate:(L)-meso-2,6-diaminoheptanedioate gamma-ligase (ADP-forming), EC 6.3.2.13
   ATP + meso-2,6-Diaminopimelate + UDP-N-acetylmuramoyl-L-alanyl-D-glutamate → ADP + Phosphate + H+ + UDP-N-acetylmuramoyl-L-alanyl-D-gamma-glutamyl-meso-2-6-diaminopimelate  (cytosol)
   Genes: CLDAP_RS04490

4. UDP-N-acetylmuramoyl-L-alanyl-D-glutamyl-meso-2,6-diaminoheptanedioate:D-alanyl-D-alanine ligase(ADP-forming), EC 6.3.2.10, 6.3.2.15
   ATP + Ala-Ala + UDP-N-acetylmuramoyl-L-alanyl-D-gamma-glutamyl-meso-2-6-diaminopimelate → ADP + Phosphate + H+ + UDP-N-acetylmuramoyl-L-alanyl-D-glutamyl-6-carboxy-L-lysyl-D-alanyl- D-alanine  (cytosol)

5. meso-2,6-diaminoheptanedioate carboxy-lyase (L-lysine-forming), EC 4.1.1.20
   H+ + meso-2,6-Diaminopimelate → CO2 + L-Lysine  (cytosol)
   Genes: CLDAP_RS15795

6. acetyl-CoA:2-oxoglutarate C-acetyltransferase (thioester-hydrolysing, carboxymethyl forming), EC 2.3.3.14, 4.1.3.21
   H2O + Acetyl-CoA + 2-Oxoglutarate → CoA + H+ + Homocitrate  (cytosol)
   Genes: CLDAP_RS02405

7. 2,3,4,5-Tetrahydrodipicolinate:NADP+ oxidoreductase, EC 1.3.1.26
   NADPH + H+ + Dihydrodipicolinate → NADP + tetrahydrodipicolinate  (cytosol)